One subsystem of AGORA2 Escherichia coli KTE60, a genome-scale metabolic model of Escherichia coli KTE60, version 2.01: 3 reactions and 2 genes.

reaction | equation | compartment | EC | gene rule | PMID
3-oxoadipyl-CoA thiolase | CoA + 3-Oxoadipyl-CoA -> Acetyl-CoA + Succinyl-CoA | cytosol | 2.3.1.174 | - | -
1,2-dihydrodihydroxybenzoate dehydrogenase | cis-1,2-dihydroxycyclohexa-3,5-diene-1-carboxylate + NAD+ -> Catechol + CO2 + H+ + NADH | cytosol | 1.3.1.25 | WP_000347672.1 | -
benzoylformate carboxy-lyase | Benzoylformate + H+ <-> Benzaldehyde + CO2 | cytosol | - | A1SS_RS0124695 | -

Subsystem: Benzoate degradation